One subsystem of KBase model GCF_000008485.1, a genome-scale metabolic model of Legionella pneumophila subsp. pneumophila str. Philadelphia 1: 8 reactions and 5 genes.
The model file names no subsystems; reactions are grouped by the subsystem or pathway that their identifiers have in BiGG, VMH, KEGG or MetaCyc, so a group may be only a fragment of its pathway.

- L-2-Amino-6-oxopimelate => H2O + H+ + tetrahydrodipicolinate in the cytosol. rxn03012 (EC 3.5.99.-), no gene assigned.
- CoA + N-Succinyl-L-2-amino-6-oxopimelate => H2O + Succinyl-CoA + tetrahydrodipicolinate in the cytosol. Succinyl-CoA:2,3,4,5-tetrahydropyridine-2,6-dicarboxylate N-succinyltransferase (EC 2.3.1.117), encoded by lpg0888.
- H2O + N-Succinyl-L-2,6-diaminopimelate <=> Succinate + LL-2,6-Diaminopimelate in the cytosol. N-Succinyl-LL-2,6-diaminoheptanedioate amidohydrolase (EC 3.5.1.18), encoded by lpg0887.
- LL-2,6-Diaminopimelate <=> meso-2,6-Diaminopimelate in the cytosol. LL-2,6-Diaminoheptanedioate 2-epimerase (EC 5.1.1.7), encoded by lpg0366.
- ATP + meso-2,6-Diaminopimelate + UDP-N-acetylmuramoyl-L-alanyl-D-glutamate => ADP + Phosphate + H+ + UDP-N-acetylmuramoyl-L-alanyl-D-gamma-glutamyl-meso-2-6-diaminopimelate in the cytosol. UDP-N-acetylmuramoyl-L-alanyl-D-glutamate:(L)-meso-2,6-diaminoheptanedioate gamma-ligase (ADP-forming) (EC 6.3.2.13), encoded by lpg0917.
- ATP + Ala-Ala + UDP-N-acetylmuramoyl-L-alanyl-D-gamma-glutamyl-meso-2-6-diaminopimelate => ADP + Phosphate + H+ + UDP-N-acetylmuramoyl-L-alanyl-D-glutamyl-6-carboxy-L-lysyl-D-alanyl- D-alanine in the cytosol. UDP-N-acetylmuramoyl-L-alanyl-D-glutamyl-meso-2,6-diaminoheptanedioate:D-alanyl-D-alanine ligase(ADP-forming) (EC 6.3.2.10, 6.3.2.15), no gene assigned.
- H+ + meso-2,6-Diaminopimelate => CO2 + L-Lysine in the cytosol. meso-2,6-diaminoheptanedioate carboxy-lyase (L-lysine-forming) (EC 4.1.1.20), encoded by lpg1811.
- NADPH + H+ + Dihydrodipicolinate => NADP + tetrahydrodipicolinate in the cytosol. 2,3,4,5-Tetrahydrodipicolinate:NADP+ oxidoreductase (EC 1.3.1.26), no gene assigned.

Subsystem: Lysine biosynthesis